326523.5 (emmamglass/ProbioticsAndWomensHealth): Fructose and mannose metabolism
Organism: Neisseria zoodegmatis
9 reactions and 11 genes.
The model file names no subsystems; reactions are grouped by the subsystem or pathway that their identifiers have in BiGG, VMH, KEGG or MetaCyc, so a group may be only a fragment of its pathway.
Identifiers like ful:C4N20_04100 are KEGG genes, often of other species, which seem to stand in for this genome's matching genes.

- D-Mannose1-phosphate + GTP → PPi + GDP-mannose in the cytosol. Mannose-1-Phosphate Guanylyltransferase (EC 2.7.7.13), encoded by ful:C4N20_04100 or nio:NITINOP_3384 or aql:BXU06_15890.
- D-Allose 6-phosphate ⇌ Allulose 6-phosphate in the cytosol. D-Allose-6-Phosphate Aldose-Ketose-Isomerase (EC 5.3.1.-), encoded by dfg:B0537_15720.
- Levan + H2O ⇌ D-Fructose in the cytosol. beta-D-Fructan fructohydrolase (EC 3.2.1.80), encoded by marf:CJ739_2575.
- Protein N-pros-phosphohistidine + D-Fructose ⇌ Protein histidine + D-fructose-1-phosphate in the cytosol. Protein-N(pai)-phosphohistidine:sugar N(pai)-phosphotransferase (EC 2.7.1.69), encoded by tto:Thethe_01704.
- D-fructose-1-phosphate ⇌ D-Glyceraldehyde + Glycerone-phosphate in the cytosol. D-Fructose 1-phosphate D-glyceraldehyde-3-phosphate-lyase (EC 4.1.2.13), encoded by nzo:SAMEA4504057_2123.
- D-Mannitol + Protein N-pros-phosphohistidine ⇌ 1-O-phosphonato-D-mannitol + Protein histidine in the cytosol. Protein-N(pai)-phosphohistidine:sugar N(pai)-phosphotransferase (EC 2.7.1.69), encoded by dat:HRM2_08670.
- beta-D-Mannose + Protein N-pros-phosphohistidine ⇌ D-mannose-6-phosphate + Protein histidine in the cytosol. Protein-N(pai)-phosphohistidine:sugar N(pai)-phosphotransferase (EC 2.7.1.69), encoded by nzo:SAMEA4504057_0571.
- D-mannose-6-phosphate ⇌ 6-O-phosphonato-beta-D-fructofuranose in the cytosol. D-mannose-6-phosphate aldose-ketose-isomerase (EC 5.3.1.8), encoded by chh:A0O34_11415 or aql:BXU06_15890.
- D-Mannose1-phosphate ⇌ D-mannose-6-phosphate in the cytosol. D-Mannose 6-phosphate 1,6-phosphomutase (EC 5.4.2.8), encoded by nzo:SAMEA4504057_1308.

Genes: nzo:SAMEA4504057_2123, ful:C4N20_04100, nio:NITINOP_3384, aql:BXU06_15890, chh:A0O34_11415, tto:Thethe_01704, dfg:B0537_15720, marf:CJ739_2575, dat:HRM2_08670, nzo:SAMEA4504057_0571, nzo:SAMEA4504057_1308